Path2Models BMID000000140382: Pentose phosphate pathway
Organism: Leptospira biflexa serovar Patoc (strain Patoc 1 / ATCC 23582 / Paris)
14 reactions and 12 genes.
The model assigns no subsystems; reactions are grouped by the KEGG pathway of their KEGG reaction, so a group may be only a fragment of its pathway. Arrows are two-way because the pipeline did not curate directions.

reaction | equation | compartment | EC | gene rule | PMID
D-fructose-1,6-bisphosphate D-glyceraldehyde-3-phosphate-lyase (glycerone-phosphate-forming) | D-fructofuranose 1,6-bisphosphate(4-) <=> D-glyceraldehyde 3-phosphate + glycerone phosphate | intracellular | 4.1.2.13 | LEPBI_I1424 | -
D-glyceraldehyde 3-phosphate:NADP+ oxidoreductase | H2O + NADP(+) + D-glyceraldehyde 3-phosphate <=> 2 H(+) + 3-phospho-D-glycerate + NADPH | intracellular | 1.2.1.9 | LEPBI_I0784 | -
Sedoheptulose-7-phosphate:D-glyceraldehyde-3-phosphate glycolaldehyde transferase | sedoheptulose 7-phosphate(2-) + D-glyceraldehyde 3-phosphate <=> D-xylulose 5-phosphate(2-) + D-ribose 5-phosphate | intracellular | 2.2.1.1 | LEPBI_I0644 or LEPBI_I2967 | -
ATP:D-ribose-5-phosphate diphosphotransferase | H(+) + AMP + 5-phosphoribosyl diphosphate <=> ATP + D-ribose 5-phosphate | intracellular | 2.7.6.1 | LEPBI_I0236 | -
D-ribose-5-phosphate aldose-ketose-isomerase | D-ribulose 5-phosphate(2-) <=> D-ribose 5-phosphate | intracellular | 5.3.1.20, 5.3.1.6 | LEPBI_I2368 | -
D-Ribulose-5-phosphate 3-epimerase | D-xylulose 5-phosphate(2-) <=> D-ribulose 5-phosphate(2-) | intracellular | 5.1.3.1 | LEPBI_I1659 | -
D-Fructose 6-phosphate:D-glyceraldehyde-3-phosphate glycolaldehyde transferase | D-xylulose 5-phosphate(2-) + D-erythrose 4-phosphate(2-) <=> D-glyceraldehyde 3-phosphate + beta-D-fructofuranose 6-phosphate(2-) | intracellular | 2.2.1.1 | LEPBI_I0644 or LEPBI_I2967 | -
sedoheptulose-7-phosphate:D-glyceraldehyde-3-phosphate glyceronetransferase | D-erythrose 4-phosphate(2-) + beta-D-fructofuranose 6-phosphate(2-) <=> sedoheptulose 7-phosphate(2-) + D-glyceraldehyde 3-phosphate | intracellular | 2.2.1.2 | LEPBI_I1466 | -
ATP:D-fructose-6-phosphate 1-phosphotransferase | H(+) + D-fructofuranose 1,6-bisphosphate(4-) + ADP <=> ATP + beta-D-fructofuranose 6-phosphate(2-) | intracellular | 2.7.1.11 | LEPBI_II0179 or LEPBI_I1562 | -
D-Fructose-1,6-bisphosphate 1-phosphohydrolase | H2O + D-fructofuranose 1,6-bisphosphate(4-) <=> beta-D-fructofuranose 6-phosphate(2-) + phosphate | intracellular | 3.1.3.11 | LEPBI_I1562 or LEPBI_II0179 | -
alpha-D-Glucose 6-phosphate ketol-isomerase | beta-D-fructofuranose 6-phosphate(2-) <=> alpha-D-glucose 6-phosphate(2-) | intracellular | 5.3.1.9 | LEPBI_I0074 | -
alpha-D-Glucose 6-phosphate ketol-isomerase | alpha-D-glucose 6-phosphate(2-) <=> beta-D-glucose 6-phosphate(2-) | intracellular | 5.1.3.15, 5.3.1.9 | LEPBI_I0074 | -
ADP:D-fructose-6-phosphate 1-phosphotransferase | H(+) + AMP + D-fructofuranose 1,6-bisphosphate(4-) <=> ADP + beta-D-fructofuranose 6-phosphate(2-) | intracellular | 2.7.1.146 | LEPBI_I1562 or LEPBI_II0179 | -
6-Phospho-D-glucono-1,5-lactone lactonohydrolase | H2O + 6-O-phosphono-D-glucono-1,5-lactone <=> H(+) + 6-phosphonatooxy-D-gluconate | intracellular | 3.1.1.31 | LEPBI_I0403 | -

Genes: LEPBI_I1424, LEPBI_II0179, LEPBI_I1562, LEPBI_I0074, LEPBI_I0784, LEPBI_I0236, LEPBI_I0644, LEPBI_I2967, LEPBI_I2368, LEPBI_I1659, LEPBI_I0403, LEPBI_I1466